One subsystem of Model Exported from COBRA Toolbox (hongzhonglu/yeast_GEM_multi_omics_analysis), a genome-scale metabolic model of Saccharomyces cerevisiae S288C: 12 reactions and 15 genes.

reaction | equation | compartment | EC | gene rule | PMID
acetyl-CoA synthetase | acetate + ATP + CoA → acetyl-CoA + AMP + diphosphate | cytoplasm | - | ACS1 or ACS2 | -
acetyl-CoA synthetase nuclear | acetate + ATP + CoA → acetyl-CoA + AMP + diphosphate | cytoplasm | - | ACS2 | -
homocitrate synthase | 2-oxoglutarate + acetyl-CoA + H2O → CoA + H+ + homocitrate | cytoplasm | - | LYS21 or LYS20 | -
aldehyde dehydrogenase (acetylaldehyde, NADP) | acetaldehyde + H2O + NADP(+) → acetate + 2 H+ + NADPH | cytoplasm | - | ALD5 or ALD4 | -
L-lactaldehyde:NADP+ 1-oxidoreductase | H+ + methylglyoxal + NADPH → (S)-lactaldehyde + NADP(+) | cytoplasm | - | GRE3 or GRE2 | -
lactaldehyde dehydrogenase | (S)-lactaldehyde + H2O + NAD → (S)-lactate + 2 H+ + NADH | cytoplasm | - | GRE2 | -
malic enzyme (NADP) | (S)-malate + NADP(+) → CO2 + NADPH + pyruvate | cytoplasm | - | MAE1 | -
(R)-2-hydroxyglutarate:pyruvate oxidoreductase | pyruvate + 2-hydroxyglutarate → (R)-lactate + 2-oxoglutarate | cytoplasm | - | DLD2 or DLD3 | -
homocitrate synthase | 2-oxoglutarate + acetyl-CoA + H2O → CoA + H+ + homocitrate | cytoplasm | - | LYS21 or LYS20 | -
pyruvate carboxylase | ATP + bicarbonate + pyruvate → ADP + H+ + oxaloacetate + phosphate | cytoplasm | - | PYC2 or PYC1 | -
hydroxyacylglutathione hydrolase | (R)-S-lactoylglutathione + H2O → (R)-lactate + glutathione + H+ | cytoplasm | - | GLO2 | -
lactoylglutathione lyase | glutathione + methylglyoxal → (R)-S-lactoylglutathione | cytoplasm | - | GLO1 | -

Subsystem: Pyruvate metabolism